Starch and sucrose metabolism in Gardnerella vaginalis 409-05
Subsystem of 553190.4 (emmamglass/Gardnerella_Pangenome), a genome-scale metabolic model of Gardnerella vaginalis 409-05. It holds 15 reactions and 20 genes.
The model file names no subsystems; reactions are grouped by the subsystem or pathway that their identifiers have in BiGG, VMH, KEGG or MetaCyc, so a group may be only a fragment of its pathway.
The model names genes by KEGG entries, such as gva:HMPREF0424_1294. These are probably homologs, not this organism's own genes.

1. Maltose alpha-D-glucosylmutase (rxn15226_c), EC 5.4.99.16
   Maltose <-> TRHL  (cytosol)
   Genes: gva:HMPREF0424_1294

2. R09995 (rxn16841_c)
   H2O + Starch <-> TRHL  (cytosol)
   Genes: gva:HMPREF0424_0619

3. UDP-glucose:glycogen 4-alpha-D-glucosyltransferase (rxn05800_c), EC 2.4.1.11, 2.4.1.12, 2.4.1.168
   UDP -> UDP-glucose  (cytosol)
   Genes: nib:GU926_04155 or nov:TQ38_001170

4. Glycoside Hydrolase Family 77 Protein, Located In Cytosol (rxn34307_c), EC 2.4.1.25
   Maltose <-> D-Glucose + Amylose  (cytosol)
   Genes: thb:N186_05600 or gva:HMPREF0424_0251 or gva:HMPREF0424_1299

5. D-Glucoside glucohydrolase (rxn06403_c), EC 3.2.1.21
   D-Glucoside + H2O <-> ROH + D-Glucose  (cytosol)
   Genes: now:GBF35_11770 or noa:BKM31_32915

6. 1,4-alpha-D-Glucan:orthophosphate alpha-D-glucosyltransferase (rxn31426_c), EC 2.4.1.1
   Glucose-1-phosphate + Amylose <-> Phosphate + Starch  (cytosol)
   Genes: thb:N186_05600 or gva:HMPREF0424_0251 or gva:HMPREF0424_1298 or gvg:HMPREF0421_21227 or gva:HMPREF0424_0023 or gva:HMPREF0424_0610 or gva:HMPREF0424_1299

7. Cellobiose Glucohydrolase (rxn33580_c), EC 3.2.1.21
   CELB + H2O <-> 2 beta-D-Glucose  (cytosol)
   Genes: now:GBF35_11770 or noa:BKM31_32915

8. Isomaltose 6-alpha-D-glucanohydrolase (rxn15233_c), EC 3.2.1.10
   Brachiose + H2O <-> beta-D-Glucose + ALPHA-D-GLUCOSE  (cytosol)
   Genes: gva:HMPREF0424_1332

9. maltose glucohydrolase (rxn32595_c), EC 3.2.1.20
   H2O + Maltose <-> 2 ALPHA-D-GLUCOSE  (cytosol)
   Genes: gwc:GWCH70_0704

10. R06088 (rxn28256_c), EC 3.2.1.20, 3.2.1.26, 3.2.1.48
   H2O + Sucrose <-> FRUCTOSE + ALPHA-D-GLUCOSE  (cytosol)
   Genes: gwc:GWCH70_0704

11. Hexokinase (rxn38344_c), EC 2.7.1.1, 2.7.1.4
   ATP + FRUCTOSE <-> ADP + H+ + 6-O-phosphonato-beta-D-fructofuranose  (cytosol)
   Genes: gva:HMPREF0424_0462

12. 1,4-alpha-D-glucan glucohydrolase (rxn37973_c), EC 3.2.1.21, 3.2.1.3
   H2O -> beta-D-Glucose  (cytosol)
   Genes: now:GBF35_11770 or noa:BKM31_32915

13. beta-D-Glucose 1-phosphate 1,6-phosphomutase (rxn01967_c), EC 5.4.2.6
   beta-D-Glucose 1-phosphate <-> beta-D-Glucose 6-phosphate  (cytosol)
   Genes: osp:Odosp_1467 or ten:LPB136_00685

14. Cyclomaltodextrin dextrin-hydrolase (decyclizing) (rxn06316_c), EC 3.2.1.54
   Cyclomaltodextrin + H2O <-> Maltodextrin  (cytosol)
   Genes: gva:HMPREF0424_1313

15. D-xylose xylohydrolase (rxn15194_c), EC 3.2.1.37
   H2O -> beta-D-Xylose  (cytosol)
   Genes: hol:HORIV_58920